AGORA 1.03 Clostridium clariflavum DSM 19732: Fatty acid oxidation
Organism: Clostridium clariflavum DSM 19732
3 reactions and 11 genes.

- Acetyl-CoA + ATP + Bicarbonate → ADP + H+ + Malonyl-CoA + phosphate in the cytosol. Acetyl Coenzyme A Carboxylase (EC 6.4.1.2), encoded by g.27460.CDS.1556.
- acyl carrier protein + Malonyl-CoA ⇌ CoA + Malonyl-[acyl-carrier protein] in the cytosol. Malonyl Coenzyme A-Acp Transacylase (EC 2.3.1.-, 2.3.1.0, 2.3.1.39), encoded by g.27460.CDS.2931 or g.27460.CDS.2012 or g.27460.CDS.2222 or g.27460.CDS.2027 or g.27460.CDS.2239 or g.27460.CDS.2838.
- acyl carrier protein + Acetyl-CoA ⇌ Acetyl-ACP + CoA in the cytosol. Acetyl Coenzyme A Acp Transacylase (EC 2.3.1.-, 2.3.1.179, 2.3.1.180), encoded by (g.27460.CDS.1215 or g.27460.CDS.2930 or g.27460.CDS.1800) and g.27460.CDS.2435.

Genes: g.27460.CDS.1556, g.27460.CDS.1215, g.27460.CDS.2930, g.27460.CDS.1800, g.27460.CDS.2435, g.27460.CDS.2931, g.27460.CDS.2012, g.27460.CDS.2222, g.27460.CDS.2027, g.27460.CDS.2239, g.27460.CDS.2838